One subsystem of AGORA2 Intestinibacter nov ERR2221096, a genome-scale metabolic model of Intestinibacter nov ERR2221096, version 2.01: 10 reactions and 11 genes.
Reactions are grouped by the subsystem they have in other AGORA2 strains.

1. 5aizc decarboxylase, EC 4.1.1.21
   5-amino-1-(5-phospho-D-ribosyl)imidazole-4-carboxylate + proton => 5-amino-1-(5-phospho-D-ribosyl)imidazole + Carbon dioxide  (cytoplasm)
   Genes: (ERR2221096.contigs.RAST.CDS.1251 and unknown gene) or ERR2221096.contigs.RAST.CDS.1251

2. Adenosine Deaminase, EC 3.5.4.4
   Adenosine + Water + proton => Inosine + Ammonium  (cytoplasm)
   Genes: ERR2221096.contigs.RAST.CDS.2974

3. Purine-Nucleoside Phosphorylase (Inosine), EC 2.4.2.1, 2.4.2.15
   Inosine + hydrogenphosphate <=> Hypoxanthine + alpha-D-Ribose 1-phosphate  (cytoplasm)
   Genes: ERR2221096.contigs.RAST.CDS.2129 or ERR2221096.contigs.RAST.CDS.2612 or ERR2221096.contigs.RAST.CDS.1053 or ERR2221096.contigs.RAST.CDS.2257

4. Purine-Nucleoside Phosphorylase (Deoxyinosine), EC 2.4.2.1, 2.4.2.4
   Deoxyinosine + hydrogenphosphate <=> 2-Deoxy-D-ribose 1-phosphate + Hypoxanthine  (cytoplasm)
   Genes: ERR2221096.contigs.RAST.CDS.1053 or ERR2221096.contigs.RAST.CDS.2257 or ERR2221096.contigs.RAST.CDS.2129 or ERR2221096.contigs.RAST.CDS.2612

5. Purine-Nucleoside Phosphorylase (Deoxyadenosine), EC 2.4.2.1
   2-deoxyadenosine + hydrogenphosphate <=> 2-Deoxy-D-ribose 1-phosphate + Adenine  (cytoplasm)
   Genes: ERR2221096.contigs.RAST.CDS.2129 or ERR2221096.contigs.RAST.CDS.2612 or ERR2221096.contigs.RAST.CDS.1053 or ERR2221096.contigs.RAST.CDS.2257

6. Purine-Nucleoside Phosphorylase (Deoxyguanosine), EC 2.4.2.1, 2.4.2.4
   Deoxyguanosine + hydrogenphosphate <=> 2-Deoxy-D-ribose 1-phosphate + Guanine  (cytoplasm)
   Genes: ERR2221096.contigs.RAST.CDS.2257 or ERR2221096.contigs.RAST.CDS.1053 or ERR2221096.contigs.RAST.CDS.2129 or ERR2221096.contigs.RAST.CDS.2612

7. Guanine Deaminase, EC 3.5.4.3
   Guanine + Water + proton => Ammonium + Xanthine  (cytoplasm)
   Genes: ERR2221096.contigs.RAST.CDS.2746

8. Xanthine phosphoribosyltransferase, reversible, EC 2.4.2.22, 2.4.2.8
   Diphosphate + Xanthosine 5-phosphate <=> 5-Phospho-alpha-D-ribose 1-diphosphate + Xanthine  (cytoplasm)
   Genes: ERR2221096.contigs.RAST.CDS.1779 or ERR2221096.contigs.RAST.CDS.2730 or ERR2221096.contigs.RAST.CDS.2575

9. Xanthine:NAD+ Oxidoreductase, EC 1.17.1.4
   Water + Nicotinamide adenine dinucleotide + Xanthine => proton + Nicotinamide adenine dinucleotide - reduced + Urate  (cytoplasm)
   Genes: ERR2221096.contigs.RAST.CDS.2750 and unknown gene and ERR2221096.contigs.RAST.CDS.2750

10. Purine-Nucleoside Phosphorylase (Guanosine), EC 2.4.2.1, 2.4.2.15
   Guanosine + hydrogenphosphate <=> Guanine + alpha-D-Ribose 1-phosphate  (cytoplasm)
   Genes: ERR2221096.contigs.RAST.CDS.2129 or ERR2221096.contigs.RAST.CDS.2612 or ERR2221096.contigs.RAST.CDS.1053 or ERR2221096.contigs.RAST.CDS.2257

Genes: ERR2221096.contigs.RAST.CDS.1251, ERR2221096.contigs.RAST.CDS.2974, ERR2221096.contigs.RAST.CDS.2746, ERR2221096.contigs.RAST.CDS.2129, ERR2221096.contigs.RAST.CDS.2612, ERR2221096.contigs.RAST.CDS.1053, ERR2221096.contigs.RAST.CDS.2257, ERR2221096.contigs.RAST.CDS.1779, ERR2221096.contigs.RAST.CDS.2730, ERR2221096.contigs.RAST.CDS.2575, ERR2221096.contigs.RAST.CDS.2750

Subsystem: Purine catabolism